# Cardiolipin Biosynthesis CL(18:0/18:0/18:2(9Z,12Z)/22:5(4Z,7Z,10Z,13Z,16Z)) (SMP0028056, PW028933)

Organism: Homo sapiens
Category: Metabolite Pathway / Metabolic

## Reactions and transport
1. NADH + Dihydroxyacetone phosphate + Hydrogen Ion => NAD + Glycerol 3-phosphate; catalyst: Glycerol-3-phosphate dehydrogenase [NAD(+)], cytoplasmic (GPD1)
2. Stearoyl-CoA + Glycerol 3-phosphate => Coenzyme A + LPA(18:0/0:0); catalyst: Glycerol-3-phosphate acyltransferase 1, mitochondrial (GPAM)
3. Stearoyl-CoA + LPA(18:0/0:0) => Coenzyme A + PA(18:0/18:0); catalyst: 1-acyl-sn-glycerol-3-phosphate acyltransferase epsilon (AGPAT5)
4. Cytidine triphosphate + PA(18:0/18:0) => Pyrophosphate + CDP-DG(18:0/18:0); catalyst: Phosphatidate cytidylyltransferase 2 (CDS2); EC 2.7.7.41
5. CDP-DG(18:0/18:0) + Glycerol 3-phosphate => Cytidine monophosphate + PGP(18:0/18:0); catalyst: CDP-diacylglycerol--glycerol-3-phosphate 3-phosphatidyltransferase, mitochondrial (PGS1); EC 2.7.8.5
6. Water + PGP(18:0/18:0) => PG(18:0/18:0) + Phosphate; catalyst: Phosphatidylglycerophosphatase and protein-tyrosine phosphatase 1 (PTPMT1)
7. PG(18:0/18:0) + CDP-DG(18:2(9Z,12Z)/22:5(4Z,7Z,10Z,13Z,16Z)) => Cytidine monophosphate + CL(18:0/18:0/18:2(9Z,12Z)/22:5(4Z,7Z,10Z,13Z,16Z)); catalyst: Cardiolipin synthase (CRLS1)

## Linked pathways
Glycolysis via Dihydroxyacetone phosphate

## Proteins
Phosphatidate cytidylyltransferase 2 (CDS2, O95674); Cardiolipin synthase (CRLS1, Q9UJA2); CDP-diacylglycerol--glycerol-3-phosphate 3-phosphatidyltransferase, mitochondrial (PGS1, Q32NB8); Glycerol-3-phosphate acyltransferase 1, mitochondrial (GPAM, Q9HCL2); Glycerol-3-phosphate dehydrogenase [NAD(+)], cytoplasmic (GPD1, P21695); Phosphatidylglycerophosphatase and protein-tyrosine phosphatase 1 (PTPMT1, Q8WUK0); 1-acyl-sn-glycerol-3-phosphate acyltransferase epsilon (AGPAT5, Q9NUQ2)

## Metabolites
CDP-DG(18:0/18:0); CDP-DG(18:2(9Z,12Z)/22:5(4Z,7Z,10Z,13Z,16Z)); CL(18:0/18:0/18:2(9Z,12Z)/22:5(4Z,7Z,10Z,13Z,16Z)); Coenzyme A; Cytidine monophosphate; Cytidine triphosphate; Dihydroxyacetone phosphate; Glycerol 3-phosphate; Hydrogen Ion; LPA(18:0/0:0); NAD; NADH; PA(18:0/18:0); PG(18:0/18:0); PGP(18:0/18:0); Phosphate; Pyrophosphate; Stearoyl-CoA; Water

## Description
Cardiolipin (CL) is an important component of the inner mitochondrial membrane where it constitutes about 20% of the total lipid composition. It is essential for the optimal function of numerous enzymes that are involved in mitochondrial energy metabolism. (Wikipedia) Cardiolipin biosynthesis occurs mainly in the mitochondria, but there also exists an alternative synthesis route for CDP-diacylglycerol that takes place in the endoplasmic reticulum. This second route may supplement this pathway. All membrane-localized enzymes are coloured dark green in the image. First, dihydroxyacetone phosphate (or glycerone phosphate) from glycolysis is used by the cytosolic enzyme glycerol-3-phosphate dehydrogenase [NAD(+)] to synthesize sn-glycerol 3-phosphate. Second, the mitochondrial outer membrane enzyme glycerol-3-phosphate acyltransferase esterifies an acyl-group to the sn-1 position of sn-glycerol 3-phosphate to form 1-acyl-sn-glycerol 3-phosphate (lysophosphatidic acid or LPA). Third, the enzyme 1-acyl-sn-glycerol-3-phosphate acyltransferase converts LPA into phosphatidic acid (PA or 1,2-diacyl-sn-glycerol 3-phosphate) by esterifying an acyl-group to the sn-2 position of the glycerol backbone. PA is then transferred to the inner mitochondrial membrane to continue cardiolipin synthesis. Fourth, magnesium-dependent phosphatidate cytidylyltransferase catalyzes the conversion of PA into CDP-diacylglycerol. Fifth, CDP-diacylglycerol--glycerol-3-phosphate 3-phosphatidyltransferase synthesizes phosphatidylglycerophosphate (PGP). Sixth, phosphatidylglycerophosphatase and protein-tyrosine phosphatase dephosphorylates PGP to form phosphatidylglycerol (PG). Last, cardiolipin synthase catalyzes the synthesis of cardiolipin by transferring a phosphatidyl group from a second CDP-diacylglycerol to PG. It requires a divalent metal cation cofactor.

## References
PMID 16678169, PMID 21173190, PMID 22409430, PMID 18238778, PMID 16460752, PMID 24549054, PMID 7772607, PMID 14702039, PMID 17974005